# Metabolic pathways - Bacillus tropicus (part 4 of 8)
KEGG pathway btro01100
Organism: Bacillus tropicus (Prokaryotes > Bacteria > Bacilli > Bacillus)
The steps and any description are KEGG's general ones. This genome's genes are matched to them by orthology.
Only part of this genome's gene assignments is listed here.

Pyruvate oxidation, pyruvate => acetyl-CoA (module M00307, complete in this genome):
(1) Pyruvate + Thiamin diphosphate => 2-(alpha-Hydroxyethyl)thiamine diphosphate. Pyruvate + Thiamin diphosphate <=> 2-(alpha-Hydroxyethyl)thiamine diphosphate + CO2 (R00014, EC 1.2.4.1, 2.2.1.6). Catalysed by pyruvate dehydrogenase E1 component subunit alpha: pdhA (FJR70_13585); pyruvate dehydrogenase E1 component subunit beta: pdhB (FJR70_13580); acetolactate synthase I/II/III large subunit: ilvB, alsS; acetolactate synthase I/III small subunit: FJR70_01700, ilvN.
(2) 2-(alpha-Hydroxyethyl)thiamine diphosphate + Enzyme N6-(lipoyl)lysine <=> [Dihydrolipoyllysine-residue acetyltransferase] S-acetyldihydrolipoyllysine + Thiamin diphosphate (R03270, EC 1.2.4.1). Catalysed by pyruvate dehydrogenase E1 component subunit alpha: pdhA; pyruvate dehydrogenase E1 component subunit beta: pdhB.
(3) [Dihydrolipoyllysine-residue acetyltransferase] S-acetyldihydrolipoyllysine => Acetyl-CoA + Enzyme N6-(dihydrolipoyl)lysine. Acetyl-CoA + Enzyme N6-(dihydrolipoyl)lysine <=> CoA + [Dihydrolipoyllysine-residue acetyltransferase] S-acetyldihydrolipoyllysine (R02569, EC 2.3.1.12). Catalysed by pyruvate dehydrogenase E2 component (dihydrolipoyllysine-residue acetyltransferase): FJR70_05300, pdhC (FJR70_13575).
- Alternative to steps 1-3: Pyruvate <=> Acetyl-CoA. Pyruvate + CoA + NAD+ <=> Acetyl-CoA + CO2 + NADH + H+ (R00209, EC 1.2.1.104). Catalysed by pyruvate dehydrogenase E1 component subunit alpha: pdhA; pyruvate dehydrogenase E1 component subunit beta: pdhB; dihydrolipoyl dehydrogenase: lpdA; pyruvate dehydrogenase E2 component (dihydrolipoyllysine-residue acetyltransferase): FJR70_05300, pdhC. Alternatively: 2 Reduced ferredoxin + Acetyl-CoA + CO2 + 2 H+ <=> 2 Oxidized ferredoxin + Pyruvate + CoA (R01196, EC 1.2.7.11). Catalysed by 2-oxoglutarate/2-oxoacid ferredoxin oxidoreductase subunit alpha: FJR70_12240; 2-oxoglutarate/2-oxoacid ferredoxin oxidoreductase subunit beta: FJR70_12235.
(4) Enzyme N6-(dihydrolipoyl)lysine <=> Enzyme N6-(lipoyl)lysine. Reaction R07618 (lpdA), as in step 6 of module M00009.

Phosphatidylethanolamine (PE) biosynthesis, PA => PS => PE (module M00093, complete in this genome):
(1) Phosphatidate <=> CDP-diacylglycerol. CTP + Phosphatidate <=> Diphosphate + CDP-diacylglycerol (R01799, EC 2.7.7.41). Catalysed by phosphatidate cytidylyltransferase: cdsA (FJR70_12495).
(2) CDP-diacylglycerol <=> Phosphatidylserine. CDP-diacylglycerol + L-Serine <=> CMP + Phosphatidylserine (R01800, EC 2.7.8.8). Catalysed by CDP-diacylglycerol---serine O-phosphatidyltransferase: pssA (FJR70_26925), pssA (FJR70_29335).
(3) Phosphatidylserine <=> Phosphatidylethanolamine. Phosphatidylserine <=> Phosphatidylethanolamine + CO2 (R02055, EC 4.1.1.65). Catalysed by phosphatidylserine decarboxylase: FJR70_15480.

Arginine biosynthesis, ornithine => arginine (module M00844, complete in this genome):
(1) Carbamoyl phosphate + L-Ornithine <=> L-Citrulline. Carbamoyl phosphate + L-Ornithine <=> Orthophosphate + L-Citrulline (R01398, EC 2.1.3.3). Catalysed by ornithine carbamoyltransferase: argF (FJR70_14410).
(2) L-Citrulline + L-Aspartate <=> N-(L-Arginino)succinate. ATP + L-Citrulline + L-Aspartate <=> AMP + Diphosphate + N-(L-Arginino)succinate (R01954, EC 6.3.4.5). Catalysed by argininosuccinate synthase: argG (FJR70_16915).
(3) N-(L-Arginino)succinate <=> L-Arginine + Fumarate. N-(L-Arginino)succinate <=> Fumarate + L-Arginine (R01086, EC 4.3.2.1). Catalysed by argininosuccinate lyase: argH (FJR70_10640), argH (FJR70_16910).

Lipoic acid biosynthesis, animals and bacteria, octanoyl-ACP => dihydrolipoyl-H => dihydrolipoyl-E2 (module M00883, complete in this genome):
(1) Octanoyl-[acp] <=> [Glycine cleavage system H]-N6-octanoyl-L-lysine. Octanoyl-[acp] + Glycine cleavage system H <=> [Glycine cleavage system H]-N6-octanoyl-L-lysine + Acyl-carrier protein (R12428, EC 2.3.1.181). Catalysed by lipoyl(octanoyl) transferase: FJR70_14830.
(2) [Glycine cleavage system H]-N6-octanoyl-L-lysine <=> Dihydrolipoylprotein. [Glycine cleavage system H]-N6-octanoyl-L-lysine + [Fe-S] cluster scaffold protein carrying a [4Fe-4S]2+ cluster + 2 S-Adenosyl-L-methionine + 2 Reduced [2Fe-2S] ferredoxin + 8 H+ <=> Dihydrolipoylprotein + [Fe-S] cluster scaffold protein + 2 Hydrogen sulfide + 4 Fe2+ + 2 L-Methionine + 2 5'-Deoxyadenosine + 2 Oxidized [2Fe-2S] ferredoxin (R12424, EC 2.8.1.8). Catalysed by lipoyl synthase: lipA (FJR70_19085).
(3) Dihydrolipoylprotein <=> Enzyme N6-(dihydrolipoyl)lysine. Dihydrolipoylprotein + Lipoyl-carrier protein E2 <=> Glycine cleavage system H + Enzyme N6-(dihydrolipoyl)lysine (R12432, EC 2.3.1.204). Catalysed by lipoyl-[GcvH]:protein N-lipoyltransferase: FJR70_21075.

Cysteine biosynthesis, serine => cysteine (module M00021, complete in this genome):
(1) L-Serine <=> O-Acetyl-L-serine. L-Serine + Acetyl-CoA <=> O-Acetyl-L-serine + CoA (R00586, EC 2.3.1.30). Catalysed by serine O-acetyltransferase: cysE (FJR70_22190).
(2) O-Acetyl-L-serine + Hydrogen sulfide <=> L-Cysteine. O-Acetyl-L-serine + Hydrogen sulfide <=> L-Cysteine + Acetate (R00897, EC 2.5.1.47). Catalysed by cysteine synthase: cysK (FJR70_01630), cysK (FJR70_22015).

GABA biosynthesis, eukaryotes, putrescine => GABA (module M00135, complete in this genome):
(1) Putrescine <=> N-Acetylputrescine. Reaction R01156.
(2) N-Acetylputrescine <=> N4-Acetylaminobutanal. N-Acetylputrescine + H2O + Oxygen <=> N4-Acetylaminobutanal + Ammonia + Hydrogen peroxide (R04025, EC 1.4.3.4). Catalysed by monoamine oxidase: FJR70_02055, FJR70_09500, FJR70_30845.
(3) N4-Acetylaminobutanal <=> 4-Acetamidobutanoate. N4-Acetylaminobutanal + NAD+ + H2O <=> 4-Acetamidobutanoate + NADH + H+ (R05050, EC 1.2.1.3). Catalysed by aldehyde dehydrogenase (NAD+): FJR70_05010, dhaS (FJR70_10665), FJR70_28700.
(4) 4-Acetamidobutanoate <=> 4-Aminobutanoate. Reaction R01987.

Phosphate acetyltransferase-acetate kinase pathway, acetyl-CoA => acetate (module M00579, complete in this genome):
(1) Acetyl-CoA <=> Acetyl phosphate. Acetyl-CoA + Orthophosphate <=> CoA + Acetyl phosphate (R00230, EC 2.3.1.8). Catalysed by phosphate acetyltransferase: pta (FJR70_21080).
(2) Acetyl phosphate <=> Acetate. ATP + Acetate <=> ADP + Acetyl phosphate (R00315, EC 2.7.2.1). Catalysed by acetate kinase: ackA (FJR70_16955).

UDP-ManNAcA biosynthesis, UDP-GlcNAc => UDP-ManNAcA (module M01014, complete in this genome):
(1) UDP-N-acetyl-alpha-D-glucosamine <=> UDP-N-acetyl-D-mannosamine (R00420, EC 5.1.3.14). Catalysed by UDP-N-acetylglucosamine 2-epimerase (non-hydrolysing): FJR70_20120, FJR70_20480.
(2) UDP-N-acetyl-D-mannosamine <=> UDP-N-acetyl-D-mannosaminouronate. UDP-N-acetyl-D-mannosamine + 2 NAD+ + H2O <=> UDP-N-acetyl-D-mannosaminouronate + 2 NADH + 2 H+ (R03317, EC 1.1.1.336). Catalysed by UDP-N-acetyl-D-mannosaminuronic acid dehydrogenase: FJR70_20495.

beta-Oxidation (module M00087, partly present):
(1) Palmitoyl-CoA <=> trans-Hexadec-2-enoyl-CoA. Reaction R01279.
(2) trans-Hexadec-2-enoyl-CoA <=> (S)-3-Hydroxyhexadecanoyl-CoA. (S)-3-Hydroxyhexadecanoyl-CoA <=> trans-Hexadec-2-enoyl-CoA + H2O (R04738, EC 4.2.1.17). Catalysed by enoyl-CoA hydratase: FJR70_16385.
(3) (S)-3-Hydroxyhexadecanoyl-CoA <=> 3-Oxopalmitoyl-CoA. (S)-3-Hydroxyhexadecanoyl-CoA + NAD+ <=> 3-Oxopalmitoyl-CoA + NADH + H+ (R04737, EC 1.1.1.35). Catalysed by 3-hydroxyacyl-CoA dehydrogenase: FJR70_19300.
(4) 3-Oxopalmitoyl-CoA <=> Tetradecanoyl-CoA + Acetyl-CoA. Tetradecanoyl-CoA + Acetyl-CoA <=> CoA + 3-Oxopalmitoyl-CoA (R03991, EC 2.3.1.16). Catalysed by acetyl-CoA acyltransferase: FJR70_19295.
(5) Tetradecanoyl-CoA <=> trans-Tetradec-2-enoyl-CoA. Reaction R03990.
(6) trans-Tetradec-2-enoyl-CoA <=> (S)-3-Hydroxytetradecanoyl-CoA. (S)-3-Hydroxytetradecanoyl-CoA <=> trans-Tetradec-2-enoyl-CoA + H2O (R04740, EC 4.2.1.17). Catalysed by enoyl-CoA hydratase: FJR70_16385.
(7) (S)-3-Hydroxytetradecanoyl-CoA <=> 3-Oxotetradecanoyl-CoA. (S)-3-Hydroxytetradecanoyl-CoA + NAD+ <=> 3-Oxotetradecanoyl-CoA + NADH (R04739, EC 1.1.1.35). Catalysed by 3-hydroxyacyl-CoA dehydrogenase: FJR70_19300.
(8) 3-Oxotetradecanoyl-CoA <=> Lauroyl-CoA + Acetyl-CoA. Lauroyl-CoA + Acetyl-CoA <=> CoA + 3-Oxotetradecanoyl-CoA (R03858, EC 2.3.1.16). Catalysed by acetyl-CoA acyltransferase: FJR70_19295.
(9) Lauroyl-CoA <=> 2-trans-Dodecenoyl-CoA. Reaction R03857.
(10) 2-trans-Dodecenoyl-CoA <=> (S)-3-Hydroxydodecanoyl-CoA. (S)-3-Hydroxydodecanoyl-CoA <=> 2-trans-Dodecenoyl-CoA + H2O (R04170, EC 4.2.1.17). Catalysed by enoyl-CoA hydratase: FJR70_16385.
(11) (S)-3-Hydroxydodecanoyl-CoA <=> 3-Oxododecanoyl-CoA. (S)-3-Hydroxydodecanoyl-CoA + NAD+ <=> 3-Oxododecanoyl-CoA + NADH + H+ (R04741, EC 1.1.1.35). Catalysed by 3-hydroxyacyl-CoA dehydrogenase: FJR70_19300.
(12) 3-Oxododecanoyl-CoA <=> Decanoyl-CoA + Acetyl-CoA. Decanoyl-CoA + Acetyl-CoA <=> CoA + 3-Oxododecanoyl-CoA (R04742, EC 2.3.1.16). Catalysed by acetyl-CoA acyltransferase: FJR70_19295.
(13) Decanoyl-CoA <=> trans-Dec-2-enoyl-CoA. Reaction R04754.
(14) trans-Dec-2-enoyl-CoA <=> (S)-Hydroxydecanoyl-CoA. (S)-Hydroxydecanoyl-CoA <=> trans-Dec-2-enoyl-CoA + H2O (R04744, EC 4.2.1.17). Catalysed by enoyl-CoA hydratase: FJR70_16385.
(15) (S)-Hydroxydecanoyl-CoA <=> 3-Oxodecanoyl-CoA. (S)-Hydroxydecanoyl-CoA + NAD+ <=> 3-Oxodecanoyl-CoA + NADH + H+ (R04743, EC 1.1.1.35). Catalysed by 3-hydroxyacyl-CoA dehydrogenase: FJR70_19300.
(16) 3-Oxodecanoyl-CoA <=> Octanoyl-CoA + Acetyl-CoA. Octanoyl-CoA + Acetyl-CoA <=> CoA + 3-Oxodecanoyl-CoA (R03778, EC 2.3.1.16). Catalysed by acetyl-CoA acyltransferase: FJR70_19295.
(17) Octanoyl-CoA <=> trans-Oct-2-enoyl-CoA. Reaction R03777.
(18) trans-Oct-2-enoyl-CoA <=> (S)-3-Hydroxyoctanoyl-CoA. (S)-3-Hydroxyoctanoyl-CoA <=> trans-Oct-2-enoyl-CoA + H2O (R04746, EC 4.2.1.17). Catalysed by enoyl-CoA hydratase: FJR70_16385.
(19) (S)-3-Hydroxyoctanoyl-CoA <=> 3-Oxooctanoyl-CoA. (S)-3-Hydroxyoctanoyl-CoA + NAD+ <=> 3-Oxooctanoyl-CoA + NADH + H+ (R04745, EC 1.1.1.35). Catalysed by 3-hydroxyacyl-CoA dehydrogenase: FJR70_19300.
(20) 3-Oxooctanoyl-CoA <=> Hexanoyl-CoA + Acetyl-CoA. Hexanoyl-CoA + Acetyl-CoA <=> CoA + 3-Oxooctanoyl-CoA (R04747, EC 2.3.1.16). Catalysed by acetyl-CoA acyltransferase: FJR70_19295.
(21) Hexanoyl-CoA <=> trans-Hex-2-enoyl-CoA. Hexanoyl-CoA + FAD <=> trans-Hex-2-enoyl-CoA + FADH2 (R04751, EC 1.3.8.1). Catalysed by butyryl-CoA dehydrogenase: acdA (FJR70_20855).
(22) trans-Hex-2-enoyl-CoA <=> (S)-Hydroxyhexanoyl-CoA. Reaction R04749.
(23) (S)-Hydroxyhexanoyl-CoA <=> 3-Oxohexanoyl-CoA. (S)-Hydroxyhexanoyl-CoA + NAD+ <=> 3-Oxohexanoyl-CoA + NADH + H+ (R04748, EC 1.1.1.35). Catalysed by 3-hydroxyacyl-CoA dehydrogenase: FJR70_19300.
(24) 3-Oxohexanoyl-CoA <=> Butanoyl-CoA + Acetyl-CoA. Acetyl-CoA + Butanoyl-CoA <=> CoA + 3-Oxohexanoyl-CoA (R01177, EC 2.3.1.16, 2.3.1.9). Catalysed by acetyl-CoA C-acetyltransferase: FJR70_11335, FJR70_13855, FJR70_20870; acetyl-CoA acyltransferase: FJR70_19295.
(25) Butanoyl-CoA <=> Crotonoyl-CoA. Butanoyl-CoA + FAD <=> FADH2 + Crotonoyl-CoA (R01175, EC 1.3.8.1). Catalysed by butyryl-CoA dehydrogenase: acdA.
(26) Crotonoyl-CoA <=> (S)-3-Hydroxybutanoyl-CoA. (S)-3-Hydroxybutanoyl-CoA <=> Crotonoyl-CoA + H2O (R03026, EC 4.2.1.150, 4.2.1.17). Catalysed by short-chain-enoyl-CoA hydratase: FJR70_06530; enoyl-CoA hydratase: FJR70_16385.
(27) (S)-3-Hydroxybutanoyl-CoA <=> Acetoacetyl-CoA. (S)-3-Hydroxybutanoyl-CoA + NAD+ <=> Acetoacetyl-CoA + NADH + H+ (R01975, EC 1.1.1.35). Catalysed by 3-hydroxyacyl-CoA dehydrogenase: FJR70_19300.
(28) Acetoacetyl-CoA <=> Acetyl-CoA. 2 Acetyl-CoA <=> CoA + Acetoacetyl-CoA (R00238, EC 2.3.1.16, 2.3.1.9). Catalysed by acetyl-CoA C-acetyltransferase: FJR70_11335, FJR70_13855, FJR70_20870; acetyl-CoA acyltransferase: FJR70_19295.

Heme biosynthesis, plants and bacteria, glutamate => heme (module M00121, partly present):
(1) L-Glutamate <=> L-Glutamyl-tRNA(Glu). tRNA(Glu) + L-Glutamate + ATP <=> L-Glutamyl-tRNA(Glu) + Diphosphate + AMP (R05578, EC 6.1.1.24). Catalysed by nondiscriminating glutamyl-tRNA synthetase: gltX (FJR70_22185).
(2) L-Glutamyl-tRNA(Glu) <=> (S)-4-Amino-5-oxopentanoate. Reaction R04109 (hemA), as in step 1 of module M00926.
(3) (S)-4-Amino-5-oxopentanoate <=> 5-Aminolevulinate. Reaction R02272 (FJR70_16110, hemL), as in step 2 of module M00926.
(4) 5-Aminolevulinate <=> Porphobilinogen. Reaction R00036 (hemB), as in step 3 of module M00926.
(5) Porphobilinogen <=> Hydroxymethylbilane. Reaction R00084 (hemC), as in step 4 of module M00926.
(6) Hydroxymethylbilane <=> Uroporphyrinogen III. Reaction R03165 (hemD, FJR70_08885), as in step 5 of module M00926.
(7) Uroporphyrinogen III <=> Coproporphyrinogen III. Reaction R03197 (hemE), as in step 6 of module M00926.
(8) Coproporphyrinogen III <=> Protoporphyrinogen IX. Coproporphyrinogen III + 2 S-Adenosyl-L-methionine <=> Protoporphyrinogen IX + 2 CO2 + 2 L-Methionine + 2 5'-Deoxyadenosine (R06895, EC 1.3.98.3). Catalysed by oxygen-independent coproporphyrinogen III oxidase: FJR70_15375, FJR70_26725.
(9) Protoporphyrinogen IX <=> Protoporphyrin. Protoporphyrinogen IX + 3 Oxygen <=> Protoporphyrin + 3 Hydrogen peroxide (R03222, EC 1.3.3.4). Catalysed by protoporphyrinogen/coproporphyrinogen III oxidase: FJR70_07615, hemY.
(10) Protoporphyrin <=> Heme. Protoporphyrin + Fe2+ <=> Heme + 2 H+ (R00310, EC 4.98.1.1). Catalysed by protoporphyrin/coproporphyrin ferrochelatase: hemH.

Lysine biosynthesis, succinyl-DAP pathway, aspartate => lysine (module M00016, partly present):
(1) L-Aspartate <=> 4-Phospho-L-aspartate. Reaction R00480 (FJR70_01510, dapG), as in step 1 of module M00525.
(2) 4-Phospho-L-aspartate <=> L-Aspartate 4-semialdehyde. Reaction R02291 (asd), as in step 2 of module M00525.
(3) L-Aspartate 4-semialdehyde <=> (2S,4S)-4-Hydroxy-2,3,4,5-tetrahydrodipicolinate. Reaction R10147 (dapA), as in step 3 of module M00525.
(4) (2S,4S)-4-Hydroxy-2,3,4,5-tetrahydrodipicolinate <=> 2,3,4,5-Tetrahydrodipicolinate. Reaction R04198 (dapB), as in step 4 of module M00525. Alternatively: Reaction R04199 (dapB), as in step 4 of module M00525.
(5) 2,3,4,5-Tetrahydrodipicolinate <=> N-Succinyl-2-L-amino-6-oxoheptanedioate. Reaction R04365.
(6) N-Succinyl-2-L-amino-6-oxoheptanedioate <=> N-Succinyl-LL-2,6-diaminoheptanedioate. N-Succinyl-LL-2,6-diaminoheptanedioate + 2-Oxoglutarate <=> N-Succinyl-2-L-amino-6-oxoheptanedioate + L-Glutamate (R04475, EC 2.6.1.17). Catalysed by acetylornithine/N-succinyldiaminopimelate aminotransferase: FJR70_04065, argD.
(7) N-Succinyl-LL-2,6-diaminoheptanedioate <=> LL-2,6-Diaminoheptanedioate. N-Succinyl-LL-2,6-diaminoheptanedioate + H2O <=> Succinate + LL-2,6-Diaminoheptanedioate (R02734, EC 3.5.1.18). Catalysed by succinyl-diaminopimelate desuccinylase: pepV (FJR70_17360).
(8) LL-2,6-Diaminoheptanedioate <=> meso-2,6-Diaminoheptanedioate. Reaction R02735 (dapF), as in step 8 of module M00525.
(9) meso-2,6-Diaminoheptanedioate <=> L-Lysine. Reaction R00451 (lysA), as in step 9 of module M00525.

Deoxyribonucleotide biosynthesis, ADP/GDP/CDP/UDP => dATP/dGTP/dCTP/dUTP (module M00053, partly present):
(1) ADP <=> dADP. dADP + Thioredoxin disulfide + H2O <=> Thioredoxin + ADP (R02017, EC 1.17.4.1). Catalysed by ribonucleoside-diphosphate reductase beta chain: nrdF (FJR70_29040).
(2) dADP <=> dATP. ATP + dADP <=> ADP + dATP (R01137, EC 2.7.4.6). Catalysed by nucleoside-diphosphate kinase: FJR70_00295.
(3) New starting compound: GDP <=> dGDP. dGDP + Thioredoxin disulfide + H2O <=> GDP + Thioredoxin (R02019, EC 1.17.4.1). Catalysed by ribonucleoside-diphosphate reductase beta chain: nrdF.
(4) dGDP <=> dGTP. ATP + dGDP <=> ADP + dGTP (R01857, EC 2.7.4.6). Catalysed by nucleoside-diphosphate kinase: FJR70_00295.
(5) New starting compound: CDP <=> dCDP. dCDP + Thioredoxin disulfide + H2O <=> Thioredoxin + CDP (R02024, EC 1.17.4.1). Catalysed by ribonucleoside-diphosphate reductase beta chain: nrdF.
(6) dCDP <=> dCTP. ATP + dCDP <=> ADP + dCTP (R02326, EC 2.7.4.6). Catalysed by nucleoside-diphosphate kinase: FJR70_00295.
(7) New starting compound: UDP <=> dUDP. dUDP + Thioredoxin disulfide + H2O <=> Thioredoxin + UDP (R02018, EC 1.17.4.1). Catalysed by ribonucleoside-diphosphate reductase beta chain: nrdF.
(8) dUDP <=> dUTP. ATP + dUDP <=> ADP + dUTP (R02331, EC 2.7.4.6). Catalysed by nucleoside-diphosphate kinase: FJR70_00295.

Thiamine biosynthesis, prokaryotes, AIR (+ DXP/glycine) => TMP/TPP (module M00895, partly present):
(1) Sulfur-carrier protein <=> Adenylyl-[sulfur-carrier protein]. Sulfur-carrier protein + ATP <=> Adenylyl-[sulfur-carrier protein] + Diphosphate (R07459, EC 2.7.7.73). Catalysed by sulfur carrier protein ThiS adenylyltransferase: thiF (FJR70_26075).
(2) Adenylyl-[sulfur-carrier protein] <=> Thiocarboxy-[sulfur-carrier protein]. [Enzyme]-S-sulfanylcysteine + Adenylyl-[sulfur-carrier protein] + Reduced acceptor <=> AMP + Thiocarboxy-[sulfur-carrier protein] + [Enzyme]-cysteine + Acceptor (R07461, EC 2.8.1.4). Catalysed by tRNA uracil 4-sulfurtransferase: thiI (FJR70_17010).
(3) New starting compound: Glycine <=> Iminoglycine. Glycine + Oxygen <=> Iminoglycine + Hydrogen peroxide (R07463, EC 1.4.3.19). Catalysed by glycine oxidase: thiO (FJR70_26060).
(4) 1-Deoxy-D-xylulose 5-phosphate + Iminoglycine + Thiocarboxy-[sulfur-carrier protein] <=> 2-[(2R,5Z)-2-Carboxy-4-methylthiazol-5(2H)-ylidene]ethyl phosphate. 1-Deoxy-D-xylulose 5-phosphate + Iminoglycine + Thiocarboxy-[sulfur-carrier protein] <=> 2-[(2R,5Z)-2-Carboxy-4-methylthiazol-5(2H)-ylidene]ethyl phosphate + Sulfur-carrier protein + 2 H2O (R10247, EC 2.8.1.10). Catalysed by thiazole synthase: thiG (FJR70_26070).
(5) 2-[(2R,5Z)-2-Carboxy-4-methylthiazol-5(2H)-ylidene]ethyl phosphate <=> 2-(2-Carboxy-4-methylthiazol-5-yl)ethyl phosphate (R09977, EC 5.3.99.10). Catalysed by thiazole tautomerase (transcriptional regulator TenI): tenI (FJR70_26055).
(6) New starting compound: Aminoimidazole ribotide <=> 4-Amino-2-methyl-5-(phosphooxymethyl)pyrimidine. Aminoimidazole ribotide + S-Adenosyl-L-methionine <=> 4-Amino-2-methyl-5-(phosphooxymethyl)pyrimidine + 5'-Deoxyadenosine + L-Methionine + Formate + CO (R03472, EC 4.1.99.17). Catalysed by phosphomethylpyrimidine synthase: thiC (FJR70_20260).
(7) 4-Amino-2-methyl-5-(phosphooxymethyl)pyrimidine <=> 4-Amino-5-hydroxymethyl-2-methylpyrimidine diphosphate. Reaction R04509 (thiD), as in step 3 of module M00899.
(8) 4-Amino-5-hydroxymethyl-2-methylpyrimidine diphosphate + 2-(2-Carboxy-4-methylthiazol-5-yl)ethyl phosphate <=> Thiamin monophosphate. 4-Amino-5-hydroxymethyl-2-methylpyrimidine diphosphate + 2-(2-Carboxy-4-methylthiazol-5-yl)ethyl phosphate <=> Thiamin monophosphate + Diphosphate + CO2 (R10712, EC 2.5.1.3). Catalysed by thiamine-phosphate pyrophosphorylase: thiE.
(9) Thiamin monophosphate <=> Thiamin diphosphate. Reaction R00617.

NAD biosynthesis, tryptophan => quinolinate => NAD (module M00912, partly present):
(1) L-Tryptophan <=> L-Formylkynurenine. L-Tryptophan + Oxygen <=> L-Formylkynurenine (R00678, EC 1.13.11.11). Catalysed by tryptophan 2,3-dioxygenase: kynA (FJR70_05405).
(2) L-Formylkynurenine <=> L-Kynurenine. L-Formylkynurenine + H2O <=> Formate + L-Kynurenine (R01959, EC 3.5.1.9). Catalysed by arylformamidase: kynB (FJR70_05400).
(3) L-Kynurenine <=> 3-Hydroxy-L-kynurenine. Reaction R01960.
(4) 3-Hydroxy-L-kynurenine <=> 3-Hydroxyanthranilate. 3-Hydroxy-L-kynurenine + H2O <=> 3-Hydroxyanthranilate + L-Alanine (R02668, EC 3.7.1.3). Catalysed by kynureninase: kynU (FJR70_05395).
(5) 3-Hydroxyanthranilate <=> 2-Amino-3-carboxymuconate semialdehyde. 3-Hydroxyanthranilate + Oxygen <=> 2-Amino-3-carboxymuconate semialdehyde (R02665, EC 1.13.11.6). Catalysed by 3-hydroxyanthranilate 3,4-dioxygenase: nbaC (FJR70_09250).
(6) 2-Amino-3-carboxymuconate semialdehyde <=> Quinolinate. Quinolinate + H2O <=> 2-Amino-3-carboxymuconate semialdehyde (R04293). Non-enzymatic.
(7) Quinolinate <=> Nicotinate D-ribonucleotide. Reaction R03348 (nadC), as in step 3 of module M00115.
(8) Nicotinate D-ribonucleotide <=> Deamino-NAD+. Reaction R03005 (nadD), as in step 4 of module M00115.
(9) Deamino-NAD+ <=> NAD+. Reaction R00189 (nadE), as in step 5 of module M00115.

De novo pyrimidine biosynthesis, glutamine (+ PRPP) => UMP (module M00051, partly present):
(1) L-Glutamine <=> Carbamoyl phosphate. 2 ATP + L-Glutamine + HCO3- + H2O <=> 2 ADP + Orthophosphate + L-Glutamate + Carbamoyl phosphate (R00575, EC 6.3.5.5). Catalysed by carbamoyl-phosphate synthase large subunit: carB (FJR70_12840); carbamoyl-phosphate synthase small subunit: carA (FJR70_12845).
(2) Carbamoyl phosphate <=> N-Carbamoyl-L-aspartate. Carbamoyl phosphate + L-Aspartate <=> Orthophosphate + N-Carbamoyl-L-aspartate (R01397, EC 2.1.3.2). Catalysed by aspartate carbamoyltransferase catalytic subunit: pyrB (FJR70_12855).
(3) N-Carbamoyl-L-aspartate <=> (S)-Dihydroorotate. (S)-Dihydroorotate + H2O <=> N-Carbamoyl-L-aspartate (R01993, EC 3.5.2.3). Catalysed by dihydroorotase: pyrC (FJR70_12850), FJR70_18210.
(4) (S)-Dihydroorotate <=> Orotate. (S)-Dihydroorotate + NAD+ <=> Orotate + H+ + NADH (R01869, EC 1.3.1.14). Catalysed by dihydroorotate dehydrogenase electron transfer subunit: pyrK (FJR70_12835); dihydroorotate dehydrogenase (NAD+) catalytic subunit: pyrD (FJR70_12830).
(5) Orotate + 5-Phospho-alpha-D-ribose 1-diphosphate <=> Orotidine 5'-phosphate. Orotidine 5'-phosphate + Diphosphate <=> Orotate + 5-Phospho-alpha-D-ribose 1-diphosphate (R01870, EC 2.4.2.10). Catalysed by orotate phosphoribosyltransferase: pyrE (FJR70_12820), pyrE (FJR70_25335).
(6) Orotidine 5'-phosphate <=> UMP. Orotidine 5'-phosphate <=> UMP + CO2 (R00965, EC 4.1.1.23). Catalysed by orotidine-5'-phosphate decarboxylase: pyrF (FJR70_12825).

Leucine degradation, leucine => acetoacetate + acetyl-CoA (module M00036, partly present):
(1) L-Leucine <=> 4-Methyl-2-oxopentanoate. L-Leucine + 2-Oxoglutarate <=> 4-Methyl-2-oxopentanoate + L-Glutamate (R01090, EC 2.6.1.42). Catalysed by branched-chain amino acid aminotransferase: ilvE.
(2) 4-Methyl-2-oxopentanoate + Enzyme N6-(lipoyl)lysine => [Dihydrolipoyllysine-residue (2-methylpropanoyl)transferase] S-(3-methylbutanoyl)dihydrolipoyllysine. 4-Methyl-2-oxopentanoate + Thiamin diphosphate <=> 3-Methyl-1-hydroxybutyl-ThPP + CO2 (R07601, EC 1.2.4.4). Catalysed by 2-oxoisovalerate dehydrogenase E1 component subunit alpha: bfmBAA (FJR70_14575); 2-oxoisovalerate dehydrogenase E1 component subunit beta: bfmBAB (FJR70_14570). Then: 3-Methyl-1-hydroxybutyl-ThPP + Enzyme N6-(lipoyl)lysine <=> [Dihydrolipoyllysine-residue (2-methylpropanoyl)transferase] S-(3-methylbutanoyl)dihydrolipoyllysine + Thiamin diphosphate (R07602, EC 1.2.4.4). Catalysed by 2-oxoisovalerate dehydrogenase E1 component subunit alpha: bfmBAA; 2-oxoisovalerate dehydrogenase E1 component subunit beta: bfmBAB.
(3) [Dihydrolipoyllysine-residue (2-methylpropanoyl)transferase] S-(3-methylbutanoyl)dihydrolipoyllysine <=> 3-Methylbutanoyl-CoA + Enzyme N6-(dihydrolipoyl)lysine. 3-Methylbutanoyl-CoA + Enzyme N6-(dihydrolipoyl)lysine <=> CoA + [Dihydrolipoyllysine-residue (2-methylpropanoyl)transferase] S-(3-methylbutanoyl)dihydrolipoyllysine (R04097, EC 2.3.1.168). Catalysed by 2-oxoisovalerate dehydrogenase E2 component (dihydrolipoyl transacylase): FJR70_14565.
(4) Enzyme N6-(dihydrolipoyl)lysine <=> Enzyme N6-(lipoyl)lysine. Reaction R07618 (lpdA), as in step 6 of module M00009.
(5) From the product of step 3: 3-Methylbutanoyl-CoA <=> 3-Methylcrotonyl-CoA. Reaction R04095.
(6) 3-Methylcrotonyl-CoA <=> 3-Methylglutaconyl-CoA. Reaction R04138.
(7) 3-Methylglutaconyl-CoA <=> (S)-3-Hydroxy-3-methylglutaryl-CoA. Reaction R02085.
(8) (S)-3-Hydroxy-3-methylglutaryl-CoA <=> Acetoacetate. (S)-3-Hydroxy-3-methylglutaryl-CoA <=> Acetyl-CoA + Acetoacetate (R01360, EC 4.1.3.4). Catalysed by hydroxymethylglutaryl-CoA lyase: mvaB (FJR70_06535).

Tryptophan metabolism, tryptophan => kynurenine => 2-aminomuconate (module M00038, partly present):
(1) L-Tryptophan <=> L-Formylkynurenine. Reaction R00678 (kynA), as in step 1 of module M00912.
(2) L-Formylkynurenine <=> L-Kynurenine. Reaction R01959 (kynB), as in step 2 of module M00912.
(3) L-Kynurenine <=> 3-Hydroxy-L-kynurenine. Reaction R01960.
(4) 3-Hydroxy-L-kynurenine <=> 3-Hydroxyanthranilate. Reaction R02668 (kynU), as in step 4 of module M00912.
(5) 3-Hydroxyanthranilate <=> 2-Amino-3-carboxymuconate semialdehyde. Reaction R02665 (nbaC), as in step 5 of module M00912.
(6) 2-Amino-3-carboxymuconate semialdehyde <=> 2-Aminomuconate semialdehyde. 2-Amino-3-carboxymuconate semialdehyde <=> 2-Aminomuconate semialdehyde + CO2 (R04323, EC 4.1.1.45). Catalysed by aminocarboxymuconate-semialdehyde decarboxylase: FJR70_09245.
(7) 2-Aminomuconate semialdehyde <=> 2-Aminomuconate. 2-Aminomuconate semialdehyde + NAD+ + H2O <=> 2-Aminomuconate + H+ + NADH (R03889, EC 1.2.1.32). Catalysed by aminomuconate-semialdehyde/2-hydroxymuconate-6-semialdehyde dehydrogenase: FJR70_09235.

Pyrimidine deoxyribonucleotide biosynthesis, UDP => dTTP (module M00938, partly present):
(1) UDP <=> dUDP. Reaction R02018 (nrdF), as in step 7 of module M00053.
(2) dUDP <=> dUTP. Reaction R02331 (FJR70_00295), as in step 8 of module M00053.
(3) dUTP <=> dUMP. Reaction R02100.
(4) dUMP <=> dTMP. dUMP + 5,10-Methylenetetrahydrofolate <=> Dihydrofolate + dTMP (R02101, EC 2.1.1.45). Catalysed by thymidylate synthase: thyA (FJR70_08435).
(5) dTMP <=> dTDP. ATP + dTMP <=> ADP + dTDP (R02094, EC 2.7.4.9). Catalysed by dTMP kinase: FJR70_21815.
(6) dTDP <=> dTTP. ATP + dTDP <=> ADP + dTTP (R02093, EC 2.7.4.6). Catalysed by nucleoside-diphosphate kinase: FJR70_00295.

Assimilatory sulfate reduction, sulfate => H2S (module M00176, partly present):
(1) Sulfate <=> Adenylyl sulfate. ATP + Sulfate <=> Diphosphate + Adenylyl sulfate (R00529, EC 2.7.7.4). Catalysed by sulfate adenylyltransferase: sat (FJR70_29765).
(2) Adenylyl sulfate <=> 3'-Phosphoadenylyl sulfate. ATP + Adenylyl sulfate <=> ADP + 3'-Phosphoadenylyl sulfate (R00509, EC 2.7.1.25). Catalysed by adenylylsulfate kinase: cysC (FJR70_29770).
(3) 3'-Phosphoadenylyl sulfate <=> Sulfite. Thioredoxin + 3'-Phosphoadenylyl sulfate <=> Thioredoxin disulfide + Sulfite + Adenosine 3',5'-bisphosphate (R02021, EC 1.8.4.8). Catalysed by phosphoadenosine phosphosulfate reductase: FJR70_29760.
(4) Sulfite <=> Hydrogen sulfide. Hydrogen sulfide + 3 NADP+ + 3 H2O <=> Sulfite + 3 NADPH + 3 H+ (R00858, EC 1.8.1.2). Catalysed by sulfite reductase (NADPH) flavoprotein alpha-component: FJR70_17645.

Assimilatory nitrate reduction, nitrate => ammonia (module M00531, partly present):
(1) Nitrate <=> Nitrite. Nitrite + Acceptor + H2O <=> Nitrate + Reduced acceptor (R00798, EC 1.7.99.-). Catalysed by nitrate reductase / nitrite oxidoreductase, alpha subunit: FJR70_08965; nitrate reductase / nitrite oxidoreductase, beta subunit: narH (FJR70_08960); nitrate reductase gamma subunit: narI (FJR70_08950).
(2) Nitrite <=> Ammonia. Ammonia + 2 H2O + 6 Oxidized ferredoxin <=> Nitrite + 6 Reduced ferredoxin + 6 H+ (R00790, EC 1.7.7.1). Catalysed by ferredoxin-nitrite reductase: FJR70_29775. Alternatively: Ammonia + 3 NAD+ + 2 H2O <=> Nitrite + 3 NADH + 3 H+ (R00787, EC 1.7.1.4). Catalysed by nitrite reductase [NAD(P)H] small subunit: nirD (FJR70_08880); nitrite reductase [NAD(P)H] large subunit: nirB (FJR70_08875). Alternatively: Ammonia + 3 NADP+ + 2 H2O <=> Nitrite + 3 NADPH + 3 H+ (R00789, EC 1.7.1.4). Catalysed by nitrite reductase [NAD(P)H] small subunit: nirD; nitrite reductase [NAD(P)H] large subunit: nirB.

Adenine ribonucleotide degradation, AMP => Urate (module M00958, partly present):
(1) AMP <=> IMP. Reaction R00181.
(2) IMP <=> Inosine. IMP + H2O <=> Inosine + Orthophosphate (R01126, EC 3.1.3.5). Catalysed by 5'-nucleotidase: FJR70_14265, FJR70_19105.
(3) From the substrate of step 1: AMP <=> Adenosine. AMP + H2O <=> Adenosine + Orthophosphate (R00183, EC 3.1.3.5). Catalysed by 5'-nucleotidase: FJR70_14265, FJR70_19105.
(4) Adenosine <=> Inosine. Adenosine + H2O <=> Inosine + Ammonia (R01560, EC 3.5.4.4). Catalysed by purine-nucleoside/S-methyl-5'-thioadenosine phosphorylase / adenosine deaminase: pgeF.
(5) Inosine <=> Hypoxanthine. Inosine + Orthophosphate <=> Hypoxanthine + alpha-D-Ribose 1-phosphate (R01863, EC 2.4.2.1). Catalysed by purine-nucleoside phosphorylase: FJR70_14195; purine-nucleoside phosphorylase: deoD (FJR70_00030); purine-nucleoside/S-methyl-5'-thioadenosine phosphorylase / adenosine deaminase: pgeF.
(6) Hypoxanthine <=> Xanthine. Reaction R01768 or R01769.
(7) Xanthine <=> Urate. Reaction R02103 or R02107.

GABA (gamma-Aminobutyrate) shunt (module M00027, partly present):
(1) L-Glutamate <=> 4-Aminobutanoate. Reaction R00261.
(2) 4-Aminobutanoate <=> Succinate semialdehyde. 4-Aminobutanoate + 2-Oxoglutarate <=> Succinate semialdehyde + L-Glutamate (R01648, EC 2.6.1.19). Catalysed by 4-aminobutyrate aminotransferase / (S)-3-amino-2-methylpropionate transaminase / 5-aminovalerate transaminase: gabT (FJR70_23610).
(3) Succinate semialdehyde <=> Succinate. Succinate semialdehyde + NAD+ + H2O <=> Succinate + NADH + H+ (R00713, EC 1.2.1.16). Catalysed by succinate-semialdehyde dehydrogenase / glutarate-semialdehyde dehydrogenase: gabD (FJR70_23620). Alternatively: Succinate semialdehyde + NADP+ + H2O <=> Succinate + NADPH + H+ (R00714, EC 1.2.1.16, 1.2.1.79). Catalysed by succinate-semialdehyde dehydrogenase / glutarate-semialdehyde dehydrogenase: gabD.

Isoleucine biosynthesis, pyruvate => 2-oxobutanoate (module M00535, partly present):
(1) Pyruvate <=> (R)-2-Methylmalate. Reaction R07399.
(2) (R)-2-Methylmalate <=> 2-Methylmaleate. (R)-2-Methylmalate <=> 2-Methylmaleate + H2O (R03896, EC 4.2.1.35). Catalysed by 3-isopropylmalate/(R)-2-methylmalate dehydratase large subunit: leuC; 3-isopropylmalate/(R)-2-methylmalate dehydratase small subunit: leuD.
(3) 2-Methylmaleate <=> D-erythro-3-Methylmalate. 2-Methylmaleate + H2O <=> D-erythro-3-Methylmalate (R03898, EC 4.2.1.35). Catalysed by 3-isopropylmalate/(R)-2-methylmalate dehydratase large subunit: leuC; 3-isopropylmalate/(R)-2-methylmalate dehydratase small subunit: leuD.
